Alcanivorax-pacificus (paromita98/RECONSTRUCTION-OF-GENOME-SCALE-METABOLIC-MODEL): phosphate acquisition
Organism: Isoalcanivorax pacificus
5 reactions.

reaction | equation | compartment | EC | gene rule | PMID
rxn00088_c0: NADP+ 2'-phosphohydrolase | H2O + NADP -> Phosphate + NAD | cytosol | 3.1.3.2 | - | -
rxn00391_c0: Riboflavin-5-phosphate phosphohydrolase (acid optimum) | H2O + FMN -> Phosphate + Riboflavin | cytosol | 3.1.3.2 | - | -
rxn00743_c0: Glycerone phosphate phosphohydrolase (alkaline optimum) | H2O + Glycerone-phosphate -> Phosphate + Glycerone | cytosol | 3.1.3.1 | - | -
rxn01539_c0: thiamin monophosphate phosphohydrolase | H2O + Thiamine phosphate -> Phosphate + Thiamin | cytosol | 3.1.3.1 | - | -
rxn02166_c0: 4-Nitrophenyl phosphate phosphohydrolase | H2O + 4-Nitrophenyl phosphate -> Phosphate + PNP | cytosol | 3.1.3.1 | - | -